SRR9205843.asm1 (Gibbons-Lab/2021_microbiome_course_data): Glyoxylate and dicarboxylate metabolism
Organism: an organism or community that the file does not name
3 reactions and 5 genes.
The model file names no subsystems; reactions are grouped by the subsystem or pathway that their identifiers have in BiGG, VMH, KEGG or MetaCyc, so a group may be only a fragment of its pathway.

reaction | equation | compartment | EC | gene rule | PMID
2-dehydro-3-deoxy-phosphogluconate aldolase | 4 Hydroxy 2 oxoglutarate <=> Glyoxylate + Pyruvate | cytosol | 4.1.3.16, 4.1.3.42 | k141_214_40 | -
Glyoxylate oxidase | Glyoxylate + H2O + Nicotinamide adenine dinucleotide => 2 H+ + Nicotinamide adenine dinucleotide - reduced + Oxalate | cytosol | - | k141_122_256 | -
(3R)-3-Hydroxybutanoyl-CoA hydro-lyase | (R)-3-Hydroxybutyryl-CoA <=> Crotonoyl-CoA + H2O | cytosol | 4.2.1.55 | k141_100_143 or k141_234_53 or k141_49_40 | -